A KEGG organism pathway
Organism: Streptomyces sp. HP-A2021 (Prokaryotes > Bacteria > Actinomycetota > Streptomyces)
Genes are placed on KEGG's reference pathway by orthology. The organism may not use every step.
Only part of this genome's gene assignments is listed here.

## Reaction sequence 1 (genes listed for only part of it)
1) L-Glutamate => L-Glutamyl 5-phosphate. ATP + L-Glutamate <=> ADP + L-Glutamyl 5-phosphate (R00239, EC 2.7.2.11). Catalysed by glutamate 5-kinase: proB (MQE23_29725).
2) L-Glutamyl 5-phosphate => L-Glutamate 5-semialdehyde. Reaction R03313.
3) L-Glutamate 5-semialdehyde <=> (S)-1-Pyrroline-5-carboxylate. L-Glutamate 5-semialdehyde <=> (S)-1-Pyrroline-5-carboxylate + H2O (R03314). Non-enzymatic.
4) (S)-1-Pyrroline-5-carboxylate <=> L-Proline. L-Proline + NADP+ <=> (S)-1-Pyrroline-5-carboxylate + NADPH + H+ (R01251, EC 1.5.1.2). Catalysed by pyrroline-5-carboxylate reductase: proC (MQE23_19440).

## Further reactions
* N4-Acetylaminobutanal => 4-Acetamidobutanoate. N4-Acetylaminobutanal + NAD+ + H2O <=> 4-Acetamidobutanoate + NADH + H+ (R05050, EC 1.2.1.3). Catalysed by aldehyde dehydrogenase (NAD+): MQE23_31275, MQE23_34975.
* L-Arginine <=> Guanidinoacetate. L-Arginine + Glycine <=> L-Ornithine + Guanidinoacetate (R00565, EC 2.1.4.1). Catalysed by glycine amidinotransferase: MQE23_40120.
* (S)-1-Pyrroline-5-carboxylate <=> L-Proline. L-Proline + NAD+ <=> (S)-1-Pyrroline-5-carboxylate + NADH + H+ (R01248, EC 1.5.1.2). Catalysed by pyrroline-5-carboxylate reductase: proC.
* L-Arginine => L-Ornithine. L-Arginine + 2 H2O <=> L-Ornithine + CO2 + 2 Ammonia (R13308, EC 3.5.3.27). Catalysed by arginine dihydrolase: MQE23_37660.
* 4-Aminobutanoate => 4-Guanidinobutanoate. L-Arginine + 4-Aminobutanoate <=> L-Ornithine + 4-Guanidinobutanoate (R01989, EC 2.1.4.1). Catalysed by glycine amidinotransferase: MQE23_40120.
* 4-Aminobutyraldehyde => 4-Aminobutanoate. 4-Aminobutyraldehyde + NADP+ + H2O <=> 4-Aminobutanoate + NADPH + H+ (R01986, EC 1.2.1.3). Catalysed by aldehyde dehydrogenase (NAD+): MQE23_31275, MQE23_34975.
* 4-Aminobutyraldehyde => 4-Aminobutanoate. 4-Aminobutyraldehyde + NAD+ + H2O <=> 4-Aminobutanoate + NADH + H+ (R02549, EC 1.2.1.3). Catalysed by aldehyde dehydrogenase (NAD+): MQE23_31275, MQE23_34975.
* L-1-Pyrroline-3-hydroxy-5-carboxylate => Hydroxyproline. Hydroxyproline + NAD+ <=> L-1-Pyrroline-3-hydroxy-5-carboxylate + NADH + H+ (R03291, EC 1.5.1.2). Catalysed by pyrroline-5-carboxylate reductase: proC.
* L-1-Pyrroline-3-hydroxy-5-carboxylate => Hydroxyproline. Hydroxyproline + NADP+ <=> L-1-Pyrroline-3-hydroxy-5-carboxylate + NADPH + H+ (R03293, EC 1.5.1.2). Catalysed by pyrroline-5-carboxylate reductase: proC.
* L-erythro-4-Hydroxyglutamate => (4R)-4-Hydroxy-2-oxoglutarate. L-erythro-4-Hydroxyglutamate + 2-Oxoglutarate <=> (4R)-4-Hydroxy-2-oxoglutarate + L-Glutamate (R05052, EC 2.6.1.1). Catalysed by aspartate aminotransferase: MQE23_18220.

The pathway described above: Arginine and proline metabolism - Streptomyces sp. HP-A2021
KEGG pathway sthp00330
Class: Metabolism > Amino acid metabolism
